One subsystem of AGORA2 Escherichia coli KTE8, a genome-scale metabolic model of Escherichia coli KTE8, version 2.01: 1136 reactions (part 4 of 5).

678. Ketoprofen (2-(3-Benzoylphenyl)Propionic Acid) diffusion extracellular to periplasm
   Ketoprofen (2-(3-Benzoylphenyl)Propionic Acid) [extracellular space] ⇌ Ketoprofen (2-(3-Benzoylphenyl)Propionic Acid) [periplasm]

679. potassium diffusion extracellular to periplasm
   potassium [extracellular space] ⇌ potassium [periplasm]

680. potassium transport via uniport reversible (facilitated diffusion), periplasmatic
   potassium [periplasm] ⇌ potassium [cytosol]

681. potassium proton antiporter irreversible, periplasmatic
   H+ [periplasm] + potassium [cytosol] → H+ [cytosol] + potassium [periplasm]

682. Lactulose diffusion extracellular to periplasm
   Lactulose [extracellular space] ⇌ Lactulose [periplasm]

683. Lactulose transport via proton symport, periplasmatic
   H+ [periplasm] + Lactulose [periplasm] ⇌ H+ [cytosol] + Lactulose [cytosol]

684. D-lactate diffusion extracellular to periplasm
   D-lactate [extracellular space] ⇌ D-lactate [periplasm]

685. D-Lactate Transport via Proton Symport, periplasmatic
   H+ [periplasm] + D-lactate [periplasm] ⇌ H+ [cytosol] + D-lactate [cytosol]

686. L-lactate diffusion extracellular to periplasm
   L-lactate [extracellular space] ⇌ L-lactate [periplasm]

687. L-Lactate Reversible Transport via Proton Symport, periplasmatic
   H+ [periplasm] + L-lactate [periplasm] ⇌ H+ [cytosol] + L-lactate [cytosol]

688. Lactose diffusion extracellular to periplasm
   Lactose [extracellular space] ⇌ Lactose [periplasm]

689. lactose transport via ABC system (import), periplasmatic
   ATP [cytosol] + H2O [cytosol] + Lactose [periplasm] → ADP [cytosol] + H+ [cytosol] + Lactose [cytosol] + phosphate [cytosol]

690. Lactose transport via proton symport, periplasmatic
   H+ [periplasm] + Lactose [periplasm] ⇌ H+ [cytosol] + Lactose [cytosol]

691. L-cysteate(1-) diffusion extracellular to periplasm
   L-cysteate(1-) [extracellular space] ⇌ L-cysteate(1-) [periplasm]

692. L-cysteate transport via ABC system, periplasmatic
   L-cysteate(1-) [periplasm] + ATP [cytosol] + H2O [cytosol] → L-cysteate(1-) [cytosol] + ADP [cytosol] + H+ [cytosol] + phosphate [cytosol]

693. L-leucine diffusion extracellular to periplasm
   L-leucine [extracellular space] ⇌ L-leucine [periplasm]

694. L-leucine transport via ABC system, periplasmatic
   ATP [cytosol] + H2O [cytosol] + L-leucine [periplasm] → ADP [cytosol] + H+ [cytosol] + L-leucine [cytosol] + phosphate [cytosol]

695. L-leucine reversible transport via proton symport, periplasmatic
   H+ [periplasm] + L-leucine [periplasm] ⇌ H+ [cytosol] + L-leucine [cytosol]

696. beta-glucuronidase reaction product export Losartan-E3174/ losartan-M6, periplasmatic
   Losartan-E3174/ losartan-M6 [cytosol] → Losartan-E3174/ losartan-M6 [periplasm]

697. Losartan-E3174/ losartan-M6 diffusion extracellular to periplasm
   Losartan-E3174/ losartan-M6 [extracellular space] ⇌ Losartan-E3174/ losartan-M6 [periplasm]

698. Losartan-N1-glucuronide diffusion extracellular to periplasm
   Losartan-N1-glucuronide [extracellular space] ⇌ Losartan-N1-glucuronide [periplasm]

699. Glucuronate transport in via proton symport Losartan-N1-glucuronide, periplasmatic
   H+ [periplasm] + Losartan-N1-glucuronide [periplasm] → H+ [cytosol] + Losartan-N1-glucuronide [cytosol]

700. Losartan-M4 (glucuronide derivative) diffusion extracellular to periplasm
   Losartan-M4 (glucuronide derivative) [extracellular space] ⇌ Losartan-M4 (glucuronide derivative) [periplasm]

701. Glucuronate transport in via proton symport Losartan-M4 (glucuronide derivative), periplasmatic
   H+ [periplasm] + Losartan-M4 (glucuronide derivative) [periplasm] → H+ [cytosol] + Losartan-M4 (glucuronide derivative) [cytosol]

702. Losartan-N2-glucuronide / Losartan-M7 diffusion extracellular to periplasm
   Losartan-N2-glucuronide / Losartan-M7 [extracellular space] ⇌ Losartan-N2-glucuronide / Losartan-M7 [periplasm]

703. Glucuronate transport in via proton symport Losartan-N2-glucuronide / Losartan-M7, periplasmatic
   H+ [periplasm] + Losartan-N2-glucuronide / Losartan-M7 [periplasm] → H+ [cytosol] + Losartan-N2-glucuronide / Losartan-M7 [cytosol]

704. beta-glucuronidase reaction product export Losartan, periplasmatic
   Losartan [cytosol] → Losartan [periplasm]

705. Losartan diffusion extracellular to periplasm
   Losartan [extracellular space] ⇌ Losartan [periplasm]

706. Glycodeoxycholic Acid diffusion extracellular to periplasm
   Glycodeoxycholic Acid [extracellular space] ⇌ Glycodeoxycholic Acid [periplasm]

707. Maltohexaose diffusion extracellular to periplasm
   Maltohexaose [extracellular space] ⇌ Maltohexaose [periplasm]

708. maltohexaose transport via ABC system, periplasmatic
   ATP [cytosol] + H2O [cytosol] + Maltohexaose [periplasm] → ADP [cytosol] + H+ [cytosol] + Maltohexaose [cytosol] + phosphate [cytosol]

709. maltotriose diffusion extracellular to periplasm
   maltotriose [extracellular space] ⇌ maltotriose [periplasm]

710. Maltotriose transport via ABC system, periplasmatic, EC 3.6.3
   ATP [cytosol] + H2O [cytosol] + maltotriose [periplasm] → ADP [cytosol] + H+ [cytosol] + maltotriose [cytosol] + phosphate [cytosol]

711. Maltose diffusion extracellular to periplasm
   Maltose [extracellular space] ⇌ Maltose [periplasm]

712. maltose transport via ABC system, periplasmatic, EC 3.6.3.19
   ATP [cytosol] + H2O [cytosol] + Maltose [periplasm] → ADP [cytosol] + H+ [cytosol] + Maltose [cytosol] + phosphate [cytosol]

713. maltose transport via PEP:Pyr PTS, periplasmatic
   Maltose [periplasm] + Phosphoenolpyruvate [cytosol] → Maltose 6-phosphate [cytosol] + Pyruvate [cytosol]

714. (S)-malate(2-) diffusion extracellular to periplasm
   L-malate [extracellular space] ⇌ L-malate [periplasm]

715. Malate transport via proton symport (2 H), periplasmatic
   2 H+ [periplasm] + L-malate [periplasm] → 2 H+ [cytosol] + L-malate [cytosol]

716. L-malate reversible transport via proton symport, periplasmatic
   H+ [periplasm] + L-malate [periplasm] ⇌ H+ [cytosol] + L-malate [cytosol]

717. D-Mannose 6-phosphate diffusion extracellular to periplasm
   D-Mannose 6-phosphate [extracellular space] ⇌ D-Mannose 6-phosphate [periplasm]

718. Mannose-6-phosphate transport via phosphate antiport, periplasmatic
   D-Mannose 6-phosphate [periplasm] + 2 phosphate [cytosol] → D-Mannose 6-phosphate [cytosol] + 2 phosphate [periplasm]

719. mannotriose (beta-1,4) diffusion extracellular to periplasm
   mannotriose (beta-1,4) [extracellular space] ⇌ mannotriose (beta-1,4) [periplasm]

720. mannotriose transport via ABC transporter, periplasmatic
   ATP [cytosol] + H2O [cytosol] + mannotriose (beta-1,4) [periplasm] → ADP [cytosol] + H+ [cytosol] + mannotriose (beta-1,4) [cytosol] + phosphate [cytosol]

721. D-Mannose diffusion extracellular to periplasm
   D-Mannose [extracellular space] ⇌ D-Mannose [periplasm]

722. mannose transport via ABC transporter, periplasmatic
   ATP [cytosol] + H2O [cytosol] + D-Mannose [periplasm] → ADP [cytosol] + H+ [cytosol] + D-Mannose [cytosol] + phosphate [cytosol]

723. D-mannose transport via PEP:Pyr PTS, periplasmatic
   D-Mannose [periplasm] + Phosphoenolpyruvate [cytosol] → D-Mannose 6-phosphate [cytosol] + Pyruvate [cytosol]

724. Midazolam-Glucuronide diffusion extracellular to periplasm
   Midazolam-Glucuronide [extracellular space] ⇌ Midazolam-Glucuronide [periplasm]

725. Glucuronate transport in via proton symport Midazolam-glucuronide, periplasmatic
   H+ [periplasm] + Midazolam-Glucuronide [periplasm] → H+ [cytosol] + Midazolam-Glucuronide [cytosol]

726. Midazolam Glucuronide diffusion extracellular to periplasm
   Midazolam Glucuronide [extracellular space] ⇌ Midazolam Glucuronide [periplasm]

727. Glucuronate transport in via proton symport Midazolam Glucuronide, periplasmatic
   H+ [periplasm] + Midazolam Glucuronide [periplasm] → H+ [cytosol] + Midazolam Glucuronide [cytosol]

728. beta-glucuronidase reaction product export Midazolam, periplasmatic
   Midazolam [cytosol] → Midazolam [periplasm]

729. Midazolam diffusion extracellular to periplasm
   Midazolam [extracellular space] ⇌ Midazolam [periplasm]

730. methanol diffusion extracellular to periplasm
   methanol [extracellular space] ⇌ methanol [periplasm]

731. Methanol Diffusion, periplasmatic
   methanol [periplasm] ⇌ methanol [cytosol]

732. L-methionyl-L-alanine diffusion extracellular to periplasm
   L-methionyl-L-alanine [extracellular space] ⇌ L-methionyl-L-alanine [periplasm]

733. L-methionyl-L-alanine transport via ABC system, periplasmatic
   ATP [cytosol] + H2O [cytosol] + L-methionyl-L-alanine [periplasm] → ADP [cytosol] + H+ [cytosol] + L-methionyl-L-alanine [cytosol] + phosphate [cytosol]

734. L-methionine-R-sulfoxide diffusion extracellular to periplasm
   L-methionine-R-sulfoxide [extracellular space] ⇌ L-methionine-R-sulfoxide [periplasm]

735. L-methionine R-oxide transport via ABC system, periplasmatic
   ATP [cytosol] + H2O [cytosol] + L-methionine-R-sulfoxide [periplasm] → ADP [cytosol] + H+ [cytosol] + L-methionine-R-sulfoxide [cytosol] + phosphate [cytosol]

736. L-Methionine Sulfoxide diffusion extracellular to periplasm
   L-Methionine Sulfoxide [extracellular space] ⇌ L-Methionine Sulfoxide [periplasm]

737. L-methionine S-oxide transport via ABC system, periplasmatic
   ATP [cytosol] + H2O [cytosol] + L-Methionine Sulfoxide [periplasm] → ADP [cytosol] + H+ [cytosol] + L-Methionine Sulfoxide [cytosol] + phosphate [cytosol]

738. D-Methionine diffusion extracellular to periplasm
   D-Methionine [extracellular space] ⇌ D-Methionine [periplasm]

739. D-methionine transport via ABC system, periplasmatic
   ATP [cytosol] + H2O [cytosol] + D-Methionine [periplasm] → ADP [cytosol] + H+ [cytosol] + D-Methionine [cytosol] + phosphate [cytosol]

740. L-methionine diffusion extracellular to periplasm
   L-methionine [extracellular space] ⇌ L-methionine [periplasm]

741. L-methionine transport via ABC system, periplasmatic
   ATP [cytosol] + H2O [cytosol] + L-methionine [periplasm] → ADP [cytosol] + H+ [cytosol] + L-methionine [cytosol] + phosphate [cytosol]

742. magnesium diffusion extracellular to periplasm
   magnesium [extracellular space] ⇌ magnesium [periplasm]

743. magnesium transport via ABC system, periplasmatic
   ATP [cytosol] + H2O [cytosol] + magnesium [periplasm] → ADP [cytosol] + H+ [cytosol] + magnesium [cytosol] + phosphate [cytosol]

744. magnesium transport in/out via permease (no H+), periplasmatic
   magnesium [cytosol] ⇌ magnesium [periplasm]

745. Misonidazole Glucuronide diffusion extracellular to periplasm
   Misonidazole Glucuronide [extracellular space] ⇌ Misonidazole Glucuronide [periplasm]

746. Glucuronate transport in via proton symport Misonidazole Glucuronide, periplasmatic
   H+ [periplasm] + Misonidazole Glucuronide [periplasm] → H+ [cytosol] + Misonidazole Glucuronide [cytosol]

747. beta-glucuronidase reaction product export Misonidazole, periplasmatic
   Misonidazole [cytosol] → Misonidazole [periplasm]

748. Misonidazole diffusion extracellular to periplasm
   Misonidazole [extracellular space] ⇌ Misonidazole [periplasm]

749. Menaquinone Secretion/ Uptake (Menaquinone 8), periplasmatic
   Menaquinone 8 [cytosol] ⇌ Menaquinone 8 [periplasm]

750. Menaquinone 8 diffusion extracellular to periplasm
   Menaquinone 8 [extracellular space] ⇌ Menaquinone 8 [periplasm]

751. Mn2+ diffusion extracellular to periplasm
   Mn2+ [extracellular space] ⇌ Mn2+ [periplasm]

752. manganese transport via ABC system, periplasmatic
   ATP [cytosol] + H2O [cytosol] + Mn2+ [periplasm] → ADP [cytosol] + H+ [cytosol] + Mn2+ [cytosol] + phosphate [cytosol]

753. manganese transport in via proton symport, periplasmatic
   H+ [periplasm] + Mn2+ [periplasm] → H+ [cytosol] + Mn2+ [cytosol]

754. D-Mannitol diffusion extracellular to periplasm
   D-Mannitol [extracellular space] ⇌ D-Mannitol [periplasm]

755. mannitol transport via PEP:Pyr PTS, periplasmatic
   D-Mannitol [periplasm] + Phosphoenolpyruvate [cytosol] → D-Mannitol 1-phosphate [cytosol] + Pyruvate [cytosol]

756. 3-(n-Morpholino)Propanesulfonic Acid diffusion extracellular to periplasm
   3-(n-Morpholino)Propanesulfonic Acid [extracellular space] ⇌ 3-(n-Morpholino)Propanesulfonic Acid [periplasm]

757. MOPS transport via ABC system, periplasmatic
   ATP [cytosol] + H2O [cytosol] + 3-(n-Morpholino)Propanesulfonic Acid [periplasm] → ADP [cytosol] + H+ [cytosol] + 3-(n-Morpholino)Propanesulfonic Acid [cytosol] + phosphate [cytosol]

758. Menaquinone 7 secretion, periplasmatic
   Menaquinone 7 [cytosol] → Menaquinone 7 [periplasm]

759. Menaquinone 7 diffusion extracellular to periplasm
   Menaquinone 7 [extracellular space] ⇌ Menaquinone 7 [periplasm]

760. Morphine 3-Glucuronide diffusion extracellular to periplasm
   Morphine 3-Glucuronide [extracellular space] ⇌ Morphine 3-Glucuronide [periplasm]

761. Glucuronate transport in via proton symport Morphine 3-Glucuronide, periplasmatic
   H+ [periplasm] + Morphine 3-Glucuronide [periplasm] → H+ [cytosol] + Morphine 3-Glucuronide [cytosol]

762. Morphine 6-Glucuronide diffusion extracellular to periplasm
   Morphine 6-Glucuronide [extracellular space] ⇌ Morphine 6-Glucuronide [periplasm]

763. Glucuronate transport in via proton symport Morphine 6-Glucuronide, periplasmatic
   H+ [periplasm] + Morphine 6-Glucuronide [periplasm] → H+ [cytosol] + Morphine 6-Glucuronide [cytosol]

764. beta-glucuronidase reaction product export Morphine, periplasmatic
   Morphine [cytosol] → Morphine [periplasm]

765. Morphine diffusion extracellular to periplasm
   Morphine [extracellular space] ⇌ Morphine [periplasm]

766. methanesulfonate diffusion extracellular to periplasm
   methanesulfonate [extracellular space] ⇌ methanesulfonate [periplasm]

767. methanesulfonate transport via ABC system (periplasm), periplasmatic
   ATP [cytosol] + H2O [cytosol] + methanesulfonate [periplasm] → ADP [cytosol] + H+ [cytosol] + methanesulfonate [cytosol] + phosphate [cytosol]

768. Transport of Thf, Extracellular , periplasmatic
   5-Methyltetrahydrofolate [cytosol] → 5-Methyltetrahydrofolate [periplasm]

769. Metronidazole Beta-D-Glucuronide diffusion extracellular to periplasm
   Metronidazole Beta-D-Glucuronide [extracellular space] ⇌ Metronidazole Beta-D-Glucuronide [periplasm]

770. Glucuronate transport in via proton symport Metronidazole Beta-D-Glucuronide, periplasmatic
   H+ [periplasm] + Metronidazole Beta-D-Glucuronide [periplasm] → H+ [cytosol] + Metronidazole Beta-D-Glucuronide [cytosol]

771. beta-glucuronidase reaction product export Metronidazole, periplasmatic
   Metronidazole [cytosol] → Metronidazole [periplasm]

772. Metronidazole diffusion extracellular to periplasm
   Metronidazole [extracellular space] ⇌ Metronidazole [periplasm]

773. Sodium diffusion extracellular to periplasm
   Sodium [extracellular space] ⇌ Sodium [periplasm]

774. Nicotinic acid transport by proton symport reversible, periplasmatic
   H+ [cytosol] + Nicotinate [cytosol] ⇌ H+ [periplasm] + Nicotinate [periplasm]

775. Nicotinate diffusion extracellular to periplasm
   Nicotinate [extracellular space] ⇌ Nicotinate [periplasm]

776. Sodium Proton Antiporter (H:Na Is 1:1), periplasmatic
   H+ [periplasm] + Sodium [cytosol] ⇌ H+ [cytosol] + Sodium [periplasm]

777. Nicotinamide transport by proton symport reversible, periplasmatic
   H+ [cytosol] + Nicotinamide [cytosol] ⇌ H+ [periplasm] + Nicotinamide [periplasm]

778. Nicotinamide diffusion extracellular to periplasm
   Nicotinamide [extracellular space] ⇌ Nicotinamide [periplasm]

779. Transport of Ammonium ion, periplasmatic
   Ammonium [periplasm] ⇌ Ammonium [cytosol]

780. Ammonium diffusion extracellular to periplasm
   Ammonium [extracellular space] ⇌ Ammonium [periplasm]

781. NMN diffusion extracellular to periplasm
   NMN [extracellular space] ⇌ NMN [periplasm]

782. NMN permease, periplasmatic
   NMN [periplasm] → NMN [cytosol]

783. Nitrite diffusion extracellular to periplasm
   Nitrite [extracellular space] ⇌ Nitrite [periplasm]

784. nitrite transport in via proton symport, irreversible, periplasmatic
   H+ [periplasm] + Nitrite [periplasm] → H+ [cytosol] + Nitrite [cytosol]

785. nitrate transport in via nitrite antiport, periplasmatic
   Nitrite [cytosol] + Nitrate [periplasm] → Nitrite [periplasm] + Nitrate [cytosol]

786. Nitrate diffusion extracellular to periplasm
   Nitrate [extracellular space] ⇌ Nitrate [periplasm]

787. nitrate transport via ABC system, periplasmatic, EC 3.6.3.26
   ATP [cytosol] + H2O [cytosol] + Nitrate [periplasm] → ADP [cytosol] + H+ [cytosol] + Nitrate [cytosol] + phosphate [cytosol]

788. nitrate transport in via proton symport, periplasmatic
   H+ [periplasm] + Nitrate [periplasm] → H+ [cytosol] + Nitrate [cytosol]

789. Nisoldipine (M5) Glucuronide diffusion extracellular to periplasm
   Nisoldipine (M5) Glucuronide [extracellular space] ⇌ Nisoldipine (M5) Glucuronide [periplasm]

790. Glucuronate transport in via proton symport Nisoldipine (M5) Glucuronide, periplasmatic
   H+ [periplasm] + Nisoldipine (M5) Glucuronide [periplasm] → H+ [cytosol] + Nisoldipine (M5) Glucuronide [cytosol]

791. beta-glucuronidase reaction product export Nisoldipine (M5), periplasmatic
   Nisoldipine (M5) [cytosol] → Nisoldipine (M5) [periplasm]

792. Nisoldipine (M5) diffusion extracellular to periplasm
   Nisoldipine (M5) [extracellular space] ⇌ Nisoldipine (M5) [periplasm]

793. Norverapamil Glucuronide diffusion extracellular to periplasm
   Norverapamil Glucuronide [extracellular space] ⇌ Norverapamil Glucuronide [periplasm]

794. Glucuronate transport in via proton symport Norverapamil Glucuronide, periplasmatic
   H+ [periplasm] + Norverapamil Glucuronide [periplasm] → H+ [cytosol] + Norverapamil Glucuronide [cytosol]

795. Norverapamil diffusion extracellular to periplasm
   Norverapamil [extracellular space] ⇌ Norverapamil [periplasm]

796. N-Hydroxylated Phenacetin Glucuronide diffusion extracellular to periplasm
   N-Hydroxylated Phenacetin Glucuronide [extracellular space] ⇌ N-Hydroxylated Phenacetin Glucuronide [periplasm]

797. Glucuronate transport in via proton symport N-Hydroxylated Phenacetin Glucuronide, periplasmatic
   N-Hydroxylated Phenacetin Glucuronide [periplasm] + H+ [periplasm] → N-Hydroxylated Phenacetin Glucuronide [cytosol] + H+ [cytosol]

798. beta-glucuronidase reaction product export N-Hydroxylated Phenacetin, periplasmatic
   N-Hydroxylated Phenacetin [cytosol] → N-Hydroxylated Phenacetin [periplasm]

799. N-Hydroxylated Phenacetin diffusion extracellular to periplasm
   N-Hydroxylated Phenacetin [extracellular space] ⇌ N-Hydroxylated Phenacetin [periplasm]

800. O2 transport in via diffusion, periplasmatic
   O2 [periplasm] → O2 [cytosol]

801. O2 diffusion extracellular to periplasm
   O2 [extracellular space] ⇌ O2 [periplasm]

802. octadecanoate (n-C18:0) diffusion extracellular to periplasm
   octadecanoate (n-C18:0) [extracellular space] ⇌ octadecanoate (n-C18:0) [periplasm]

803. Octadecanoate transport via proton symport, periplasmatic
   H+ [periplasm] + octadecanoate (n-C18:0) [periplasm] → H+ [cytosol] + octadecanoate (n-C18:0) [cytosol]

804. O-Desmethylepigalantamine Glucuronide diffusion extracellular to periplasm
   O-Desmethylepigalantamine Glucuronide [extracellular space] ⇌ O-Desmethylepigalantamine Glucuronide [periplasm]

805. Glucuronate transport in via proton symport O-Desmethylepigalantamine Glucuronide, periplasmatic
   H+ [periplasm] + O-Desmethylepigalantamine Glucuronide [periplasm] → H+ [cytosol] + O-Desmethylepigalantamine Glucuronide [cytosol]

806. beta-glucuronidase reaction product export O-Desmethylepigalantamine, periplasmatic
   O-Desmethylepigalantamine [cytosol] → O-Desmethylepigalantamine [periplasm]

807. O-Desmethylepigalantamine diffusion extracellular to periplasm
   O-Desmethylepigalantamine [extracellular space] ⇌ O-Desmethylepigalantamine [periplasm]

808. O-Desmethylgalantamine Glucuronide diffusion extracellular to periplasm
   O-Desmethylgalantamine Glucuronide [extracellular space] ⇌ O-Desmethylgalantamine Glucuronide [periplasm]

809. Glucuronate transport in via proton symport O-Desmethylgalantamine Glucuronide, periplasmatic
   H+ [periplasm] + O-Desmethylgalantamine Glucuronide [periplasm] → H+ [cytosol] + O-Desmethylgalantamine Glucuronide [cytosol]

810. beta-glucuronidase reaction product export O-Desmethylgalantamine, periplasmatic
   O-Desmethylgalantamine [cytosol] → O-Desmethylgalantamine [periplasm]

811. O-Desmethylgalantamine diffusion extracellular to periplasm
   O-Desmethylgalantamine [extracellular space] ⇌ O-Desmethylgalantamine [periplasm]

812. Etravarine Monohydroxylated Glucuronide (M7) diffusion extracellular to periplasm
   Etravarine Monohydroxylated Glucuronide (M7) [extracellular space] ⇌ Etravarine Monohydroxylated Glucuronide (M7) [periplasm]

813. Glucuronate transport in via proton symport Etravarine Monohydroxylated Glucuronide (M7), periplasmatic
   H+ [periplasm] + Etravarine Monohydroxylated Glucuronide (M7) [periplasm] → H+ [cytosol] + Etravarine Monohydroxylated Glucuronide (M7) [cytosol]

814. beta-glucuronidase reaction product export Etravarine Monohydroxylated (M1  M2  M3), periplasmatic
   Etravarine Monohydroxylated (M1, M2, M3) [cytosol] → Etravarine Monohydroxylated (M1, M2, M3) [periplasm]

815. Etravarine Monohydroxylated (M1, M2, M3) diffusion extracellular to periplasm
   Etravarine Monohydroxylated (M1, M2, M3) [extracellular space] ⇌ Etravarine Monohydroxylated (M1, M2, M3) [periplasm]

816. Phenobarbital O-Glucuronide diffusion extracellular to periplasm
   Phenobarbital O-Glucuronide [extracellular space] ⇌ Phenobarbital O-Glucuronide [periplasm]

817. Glucuronate transport in via proton symport Phenobarbital O-Glucuronide, periplasmatic
   H+ [periplasm] + Phenobarbital O-Glucuronide [periplasm] → H+ [cytosol] + Phenobarbital O-Glucuronide [cytosol]

818. beta-glucuronidase reaction product export P-Hydroxyphenobarbital, periplasmatic
   P-Hydroxyphenobarbital [cytosol] → P-Hydroxyphenobarbital [periplasm]

819. P-Hydroxyphenobarbital diffusion extracellular to periplasm
   P-Hydroxyphenobarbital [extracellular space] ⇌ P-Hydroxyphenobarbital [periplasm]

820. Oxalate secretion by diffusion, periplasmatic
   oxalate(2-) [cytosol] → oxalate(2-) [periplasm]

821. oxalate(2-) diffusion extracellular to periplasm
   oxalate(2-) [extracellular space] ⇌ oxalate(2-) [periplasm]

822. phenylacetate diffusion extracellular to periplasm
   phenylacetate [extracellular space] ⇌ phenylacetate [periplasm]

823. phenylacetate transport in via proton symporter, periplasmatic
   H+ [periplasm] + phenylacetate [periplasm] ⇌ H+ [cytosol] + phenylacetate [cytosol]

824. Lead diffusion extracellular to periplasm
   Lead [extracellular space] ⇌ Lead [periplasm]

825. Lead (Pb+2) ABC transporter, periplasmatic
   ATP [cytosol] + H2O [cytosol] + Lead [cytosol] → ADP [cytosol] + H+ [cytosol] + Lead [periplasm] + phosphate [cytosol]

826. p-Cresol diffusion extracellular to periplasm
   p-Cresol [extracellular space] ⇌ p-Cresol [periplasm]

827. p-cresol transport via proton symport, periplasmatic
   H+ [periplasm] + p-Cresol [periplasm] ⇌ H+ [cytosol] + p-Cresol [cytosol]

828. Protoheme diffusion extracellular to periplasm
   Protoheme [extracellular space] ⇌ Protoheme [periplasm]

829. Heme transport via ABC system, periplasmatic
   ATP [cytosol] + H2O [cytosol] + Protoheme [periplasm] → ADP [cytosol] + H+ [cytosol] + Protoheme [cytosol] + phosphate [cytosol]

830. L-phenylalanine diffusion extracellular to periplasm
   L-phenylalanine [extracellular space] ⇌ L-phenylalanine [periplasm]

831. L-phenylalanine transport via proton symport, periplasmatic
   H+ [periplasm] + L-phenylalanine [periplasm] → H+ [cytosol] + L-phenylalanine [cytosol]

832. Transport of L-Phenylalanine  via Diffusion, periplasmatic
   L-phenylalanine [periplasm] ⇌ L-phenylalanine [cytosol]

833. 3-(3-Hydroxyphenyl)Propionate Glucuronide diffusion extracellular to periplasm
   3-(3-Hydroxyphenyl)Propionate Glucuronide [extracellular space] ⇌ 3-(3-Hydroxyphenyl)Propionate Glucuronide [periplasm]

834. Glucuronate transport in via proton symport 3-(3-Hydroxyphenyl)Propionate Glucuronide, periplasmatic
   H+ [periplasm] + 3-(3-Hydroxyphenyl)Propionate Glucuronide [periplasm] → H+ [cytosol] + 3-(3-Hydroxyphenyl)Propionate Glucuronide [cytosol]

835. beta-glucuronidase reaction product export 3-(3-hydroxyphenyl)propionate, periplasmatic
   p-hydroxyphenylpropionic acid [cytosol] → p-hydroxyphenylpropionic acid [periplasm]

836. p-hydroxyphenylpropionic acid diffusion extracellular to periplasm
   p-hydroxyphenylpropionic acid [extracellular space] ⇌ p-hydroxyphenylpropionic acid [periplasm]

837. Phenacetin Glucuronide diffusion extracellular to periplasm
   Phenacetin Glucuronide [extracellular space] ⇌ Phenacetin Glucuronide [periplasm]

838. Glucuronate transport in via proton symport Phenacetin Glucuronide, periplasmatic
   H+ [periplasm] + Phenacetin Glucuronide [periplasm] → H+ [cytosol] + Phenacetin Glucuronide [cytosol]

839. Pimelate diffusion extracellular to periplasm
   Pimelate [extracellular space] ⇌ Pimelate [periplasm]

840. pimelate transport via diffusion, reversible, periplasmatic
   Pimelate [periplasm] ⇌ Pimelate [cytosol]

841. phosphate transport via ABC system, periplasmatic
   ATP [cytosol] + H2O [cytosol] + phosphate [periplasm] → ADP [cytosol] + H+ [cytosol] + 2 phosphate [cytosol]

842. PIt6b irreversible, periplasmatic
   H+ [periplasm] + phosphate [periplasm] → H+ [cytosol] + phosphate [cytosol]

843. PIt7ir, periplasmatic
   3 Sodium [periplasm] + phosphate [periplasm] → 3 Sodium [cytosol] + phosphate [cytosol]

844. hydrogenphosphate diffusion extracellular to periplasm
   phosphate [extracellular space] ⇌ phosphate [periplasm]

845. (R)-Pantothenate diffusion extracellular to periplasm
   (R)-Pantothenate [extracellular space] ⇌ (R)-Pantothenate [periplasm]

846. Pantothenate sodium symporter, periplasmatic
   Sodium [periplasm] + (R)-Pantothenate [periplasm] → Sodium [cytosol] + (R)-Pantothenate [cytosol]

847. Propionate transport via proton symport reversible, periplasmatic
   H+ [cytosol] + Propionate [cytosol] ⇌ H+ [periplasm] + Propionate [periplasm]

848. propionate diffusion extracellular to periplasm
   Propionate [extracellular space] ⇌ Propionate [periplasm]

849. Diphosphate exporter, periplasmatic
   Diphosphate [cytosol] → Diphosphate [periplasm]

850. Diphosphate diffusion extracellular to periplasm
   Diphosphate [extracellular space] ⇌ Diphosphate [periplasm]

851. Phenylpropanoate diffusion extracellular to periplasm
   Phenylpropanoate [extracellular space] ⇌ Phenylpropanoate [periplasm]

852. 3-phenylpropionate transport via proton symport, reversible, periplasmatic
   H+ [periplasm] + Phenylpropanoate [periplasm] ⇌ H+ [cytosol] + Phenylpropanoate [cytosol]

853. Probenecid Acyl Beta-D-Glucuronide diffusion extracellular to periplasm
   Probenecid Acyl Beta-D-Glucuronide [extracellular space] ⇌ Probenecid Acyl Beta-D-Glucuronide [periplasm]

854. Glucuronate transport in via proton symport Probenecid Acyl Beta-D-Glucuronide, periplasmatic
   H+ [periplasm] + Probenecid Acyl Beta-D-Glucuronide [periplasm] → H+ [cytosol] + Probenecid Acyl Beta-D-Glucuronide [cytosol]

855. beta-glucuronidase reaction product export Probenecid, periplasmatic
   Probenecid [cytosol] → Probenecid [periplasm]

856. Probenecid diffusion extracellular to periplasm
   Probenecid [extracellular space] ⇌ Probenecid [periplasm]

857. Prontosil Glucuronide diffusion extracellular to periplasm
   Prontosil Glucuronide [extracellular space] ⇌ Prontosil Glucuronide [periplasm]

858. Glucuronate transport in via proton symport Prontosil Glucuronide, periplasmatic
   H+ [periplasm] + Prontosil Glucuronide [periplasm] → H+ [cytosol] + Prontosil Glucuronide [cytosol]

859. beta-glucuronidase reaction product export Prontosil, periplasmatic
   Prontosil [cytosol] → Prontosil [periplasm]

860. Prontosil diffusion extracellular to periplasm
   Prontosil [extracellular space] ⇌ Prontosil [periplasm]

861. Propranolol Glucuronide diffusion extracellular to periplasm
   Propranolol Glucuronide [extracellular space] ⇌ Propranolol Glucuronide [periplasm]

862. Glucuronate transport in via proton symport Propranolol Glucuronide, periplasmatic
   H+ [periplasm] + Propranolol Glucuronide [periplasm] → H+ [cytosol] + Propranolol Glucuronide [cytosol]

863. beta-glucuronidase reaction product export Propranolol, periplasmatic
   Propranolol [cytosol] → Propranolol [periplasm]

864. Propranolol diffusion extracellular to periplasm
   Propranolol [extracellular space] ⇌ Propranolol [periplasm]

865. L-proline diffusion extracellular to periplasm
   L-proline [extracellular space] ⇌ L-proline [periplasm]

866. Transport of Proline via Pat4, periplasmatic
   L-proline [periplasm] ⇌ L-proline [cytosol]

867. L-proline transport via ABC system, periplasmatic
   ATP [cytosol] + H2O [cytosol] + L-proline [periplasm] → ADP [cytosol] + H+ [cytosol] + phosphate [cytosol] + L-proline [cytosol]

868. L proline transport in via proton symport, periplasmatic
   H+ [periplasm] + L-proline [periplasm] → H+ [cytosol] + L-proline [cytosol]

869. Na+/Proline-L Symporter, periplasmatic
   Sodium [periplasm] + L-proline [periplasm] → Sodium [cytosol] + L-proline [cytosol]

870. Paroxetine Mii Glucuronide diffusion extracellular to periplasm
   Paroxetine Mii Glucuronide [extracellular space] ⇌ Paroxetine Mii Glucuronide [periplasm]

871. Glucuronate transport in via proton symport Paroxetine Mii Glucuronide, periplasmatic
   H+ [periplasm] + Paroxetine Mii Glucuronide [periplasm] → H+ [cytosol] + Paroxetine Mii Glucuronide [cytosol]

872. beta-glucuronidase reaction product export Paroxetine Mii, periplasmatic
   Paroxetine Mii [cytosol] → Paroxetine Mii [periplasm]

873. Paroxetine Mii diffusion extracellular to periplasm
   Paroxetine Mii [extracellular space] ⇌ Paroxetine Mii [periplasm]

874. Paroxetine Mi Glucuronide diffusion extracellular to periplasm
   Paroxetine Mi Glucuronide [extracellular space] ⇌ Paroxetine Mi Glucuronide [periplasm]

875. Glucuronate transport in via proton symport Paroxetine Mi Glucuronide, periplasmatic
   H+ [periplasm] + Paroxetine Mi Glucuronide [periplasm] → H+ [cytosol] + Paroxetine Mi Glucuronide [cytosol]

876. beta-glucuronidase reaction product export Paroxetine Mi, periplasmatic
   Paroxetine Mi [cytosol] → Paroxetine Mi [periplasm]

877. Paroxetine Mi diffusion extracellular to periplasm
   Paroxetine Mi [extracellular space] ⇌ Paroxetine Mi [periplasm]

878. pitavastatin-glucuronide diffusion extracellular to periplasm
   pitavastatin-glucuronide [extracellular space] ⇌ pitavastatin-glucuronide [periplasm]

879. Glucuronate transport in via proton symport pitavastatin-glucuronide, periplasmatic
   H+ [periplasm] + pitavastatin-glucuronide [periplasm] → H+ [cytosol] + pitavastatin-glucuronide [cytosol]

880. beta-glucuronidase reaction product export pitavastatin, periplasmatic
   pitavastatin [cytosol] → pitavastatin [periplasm]

881. pitavastatin diffusion extracellular to periplasm
   pitavastatin [extracellular space] ⇌ pitavastatin [periplasm]

882. pravastatin glucuronide diffusion extracellular to periplasm
   pravastatin glucuronide [extracellular space] ⇌ pravastatin glucuronide [periplasm]

883. Glucuronate transport in via proton symport pravastatin glucuronide, periplasmatic
   H+ [periplasm] + pravastatin glucuronide [periplasm] → H+ [cytosol] + pravastatin glucuronide [cytosol]

884. beta-glucuronidase reaction product export pravastatin, periplasmatic
   pravastatin [cytosol] → pravastatin [periplasm]

885. pravastatin diffusion extracellular to periplasm
   pravastatin [extracellular space] ⇌ pravastatin [periplasm]

886. Pyridoxamine diffusion extracellular to periplasm
   Pyridoxamine [extracellular space] ⇌ Pyridoxamine [periplasm]

887. Pyridoxamine transport via ECF transporter, periplasmatic
   ATP [cytosol] + H2O [cytosol] + Pyridoxamine [periplasm] → ADP [cytosol] + H+ [cytosol] + phosphate [cytosol] + Pyridoxamine [cytosol]

888. Pyridoxine diffusion extracellular to periplasm
   Pyridoxine [extracellular space] ⇌ Pyridoxine [periplasm]

889. Pyridoxine transport via ECF transporter, periplasmatic
   ATP [cytosol] + H2O [cytosol] + Pyridoxine [periplasm] → ADP [cytosol] + H+ [cytosol] + phosphate [cytosol] + Pyridoxine [cytosol]

890. Pyridoxal diffusion extracellular to periplasm
   Pyridoxal [extracellular space] ⇌ Pyridoxal [periplasm]

891. Pyridoxal transport via ECF transporter, periplasmatic
   ATP [cytosol] + H2O [cytosol] + Pyridoxal [periplasm] → ADP [cytosol] + H+ [cytosol] + phosphate [cytosol] + Pyridoxal [cytosol]

892. Lactam N-Glucuronide Of R406 diffusion extracellular to periplasm
   Lactam N-Glucuronide Of R406 [extracellular space] ⇌ Lactam N-Glucuronide Of R406 [periplasm]

893. Glucuronate transport in via proton symport Lactam N-Glucuronide Of R406, periplasmatic
   H+ [periplasm] + Lactam N-Glucuronide Of R406 [periplasm] → H+ [cytosol] + Lactam N-Glucuronide Of R406 [cytosol]

894. beta-glucuronidase reaction product export R406, periplasmatic
   R406 [cytosol] → R406 [periplasm]

895. R406 diffusion extracellular to periplasm
   R406 [extracellular space] ⇌ R406 [periplasm]

896. Glucuronide R529 diffusion extracellular to periplasm
   Glucuronide R529 [extracellular space] ⇌ Glucuronide R529 [periplasm]

897. Glucuronate transport in via proton symport Glucuronide R529, periplasmatic
   H+ [periplasm] + Glucuronide R529 [periplasm] → H+ [cytosol] + Glucuronide R529 [cytosol]

898. beta-glucuronidase reaction product export R529, periplasmatic
   R529 [cytosol] → R529 [periplasm]

899. R529 diffusion extracellular to periplasm
   R529 [extracellular space] ⇌ R529 [periplasm]

900. R788 (Fostamatinib) diffusion extracellular to periplasm
   R788 (Fostamatinib) [extracellular space] ⇌ R788 (Fostamatinib) [periplasm]

901. regorafenib-N-?î?Ö-glucuronide diffusion extracellular to periplasm
   regorafenib-N-ß-glucuronide [extracellular space] ⇌ regorafenib-N-ß-glucuronide [periplasm]

902. Glucuronate transport in via proton symport regorafenib-glucuronide, periplasmatic
   H+ [periplasm] + regorafenib-N-ß-glucuronide [periplasm] → H+ [cytosol] + regorafenib-N-ß-glucuronide [cytosol]

903. beta-glucuronidase reaction product export regorafenib, periplasmatic
   Regorafenib [cytosol] → Regorafenib [periplasm]

904. Regorafenib diffusion extracellular to periplasm
   Regorafenib [extracellular space] ⇌ Regorafenib [periplasm]

905. Repaglinide Acyl-Beta-D-Glucuronide diffusion extracellular to periplasm
   Repaglinide Acyl-Beta-D-Glucuronide [extracellular space] ⇌ Repaglinide Acyl-Beta-D-Glucuronide [periplasm]

906. Glucuronate transport in via proton symport Repaglinide Acyl-Beta-D-Glucuronide, periplasmatic
   H+ [periplasm] + Repaglinide Acyl-Beta-D-Glucuronide [periplasm] → H+ [cytosol] + Repaglinide Acyl-Beta-D-Glucuronide [cytosol]

907. beta-glucuronidase reaction product export Repaglinide, periplasmatic
   Repaglinide [cytosol] → Repaglinide [periplasm]

908. Repaglinide diffusion extracellular to periplasm
   Repaglinide [extracellular space] ⇌ Repaglinide [periplasm]

909. Riboflavin diffusion extracellular to periplasm
   Riboflavin [extracellular space] ⇌ Riboflavin [periplasm]

910. riboflavin transport in via proton symport reversible, periplasmatic
   H+ [periplasm] + Riboflavin [periplasm] ⇌ H+ [cytosol] + Riboflavin [cytosol]

911. D-ribose diffusion extracellular to periplasm
   D-ribose [extracellular space] ⇌ D-ribose [periplasm]

912. D-ribose transport via ABC system, periplasmatic, EC 3.6.3.17
   ATP [cytosol] + H2O [cytosol] + D-ribose [periplasm] → ADP [cytosol] + H+ [cytosol] + phosphate [cytosol] + D-ribose [cytosol]

913. D-ribose transport out via ABC system, periplasmatic
   ATP [cytosol] + H2O [cytosol] + D-ribose [cytosol] → ADP [cytosol] + H+ [cytosol] + phosphate [cytosol] + D-ribose [periplasm]

914. L-Rhamnose diffusion extracellular to periplasm
   L-Rhamnose [extracellular space] ⇌ L-Rhamnose [periplasm]

915. L-rhamnose transport via proton symport, periplasmatic
   H+ [periplasm] + L-Rhamnose [periplasm] ⇌ H+ [cytosol] + L-Rhamnose [cytosol]

916. SKF 104557 Carbamyl Glucuronide diffusion extracellular to periplasm
   SKF 104557 Carbamyl Glucuronide [extracellular space] ⇌ SKF 104557 Carbamyl Glucuronide [periplasm]

917. Glucuronate transport in via proton symport SKF 104557 Carbamyl Glucuronide, periplasmatic
   H+ [periplasm] + SKF 104557 Carbamyl Glucuronide [periplasm] → H+ [cytosol] + SKF 104557 Carbamyl Glucuronide [cytosol]

918. beta-glucuronidase reaction product export SKF 104557  (N-Despropyl Ropinirole), periplasmatic
   SKF 104557 (N-Despropyl Ropinirole) [cytosol] → SKF 104557 (N-Despropyl Ropinirole) [periplasm]

Subsystem: Transport, periplasmatic